AGORA2 Clostridium indolis DSM 755: Lysine metabolism
Organism: Clostridium indolis DSM 755
11 reactions and 21 genes.

1. Lysine biosynthesis AAA pathway 2/AcetylCoA to Lysine (ACCOALYS2)
   N2-Acetyl-L-aminoadipyl-delta-phosphate + Nicotinamide adenine dinucleotide phosphate - reduced -> N2-Acetyl-L-aminoadipate semialdehyde + Nicotinamide adenine dinucleotide phosphate + hydrogenphosphate  (cytosol)
   Genes: g.209340.CDS.5757

2. N-acetyl-L,L-diaminopimelate deacetylase (DAPDA), EC 3.5.1.47
   Water + N6-Acetyl-LL-2,6-diaminoheptanedioate <-> LL-2,6-Diaminoheptanedioate + Acetate  (cytosol)
   Genes: g.209340.CDS.4365 or g.209340.CDS.2935

3. L,L-diaminopimelate aminotransferase (26DAPLLAT), EC 2.6.1.83
   LL-2,6-Diaminoheptanedioate + 2-Oxoglutarate <-> L-glutamate + Water + proton + 2,3,4,5-Tetrahydrodipicolinate  (cytosol)
   Genes: g.209340.CDS.6118

4. diaminopimelate epimerase (DAPE), EC 5.1.1.7
   LL-2,6-Diaminoheptanedioate <-> meso-2,6-Diaminoheptanedioate  (cytosol)
   Genes: g.209340.CDS.6077 or g.209340.CDS.6032

5. diaminopimelate decarboxylase (DAPDC), EC 4.1.1.20
   meso-2,6-Diaminoheptanedioate + proton -> Carbon dioxide + L-lysine  (cytosol)
   Genes: g.209340.CDS.3419 or g.209340.CDS.2402

6. Lysine 2,3-aminomutase (EC 5.4.3.2) (LYSAM)
   L-lysine <-> (3S)-3,6-Diaminohexanoate  (cytosol)
   Genes: g.209340.CDS.4513

7. lysine decarboxylase (LYSDC), EC 4.1.1.18
   proton + L-lysine -> 1,5-Diaminopentane + Carbon dioxide  (cytosol)
   Genes: g.209340.CDS.968 or g.209340.CDS.989

8. dihydrodipicolinate synthase (DHDPS), EC 4.3.3.7
   L-Aspartate 4-semialdehyde + Pyruvate -> 2,3-Dihydrodipicolinate + 2 Water + proton  (cytosol)
   Genes: g.209340.CDS.5850 or g.209340.CDS.5528 or g.209340.CDS.1065 or g.209340.CDS.1348 or g.209340.CDS.5398 or g.209340.CDS.3884 or g.209340.CDS.1726 or g.209340.CDS.508

9. dihydrodipicolinate reductase (NADPH) (DHDPRy), EC 1.3.1.26
   2,3-Dihydrodipicolinate + proton + Nicotinamide adenine dinucleotide phosphate - reduced -> Nicotinamide adenine dinucleotide phosphate + 2,3,4,5-Tetrahydrodipicolinate  (cytosol)
   Genes: g.209340.CDS.5790

10. homocitrate synthase (HCITS), EC 2.3.3.14
   Acetyl-CoA + 2-Oxoglutarate + Water -> Coenzyme A + proton + Homocitrate  (cytosol)
   Genes: g.209340.CDS.5447

11. L-2-Amino-6-oxopimelate conversion to 2,3,4,5-Tetrahydrodipicolinate (spontaneous) (L2A6ODs)
   L-2-Amino-6-oxopimelate -> Water + proton + 2,3,4,5-Tetrahydrodipicolinate  (cytosol)